# Carbon metabolism - Pseudomonas sp. Lz4W
KEGG pathway pslz01200
Organism: Pseudomonas sp. Lz4W (Prokaryotes > Bacteria > other Gammaproteobacteria > Pseudomonas)
Genes are placed on KEGG's reference pathway by orthology. The organism may not use every step.
Only part of this genome's gene assignments is listed here.
Class: Pathway map

Reactions
* Succinate <=> Succinyl-CoA. ATP + Succinate + CoA <=> ADP + Orthophosphate + Succinyl-CoA (R00405, EC 6.2.1.5). Catalysed by succinyl-CoA synthetase alpha subunit: B195_007480.
* Acetyl phosphate <=> Acetyl-CoA. Acetyl-CoA + Orthophosphate <=> CoA + Acetyl phosphate (R00230, EC 2.3.1.8). Catalysed by phosphate acetyltransferase: B195_018305.

Modules complete in this genome
* Citrate cycle, second carbon oxidation, 2-oxoglutarate => oxaloacetate (M00011)
